# Cyanoamino acid metabolism - Mycoplasmopsis synoviae ATCC 25204
KEGG pathway mso00460
Organism: Mycoplasmopsis synoviae ATCC 25204 (Prokaryotes > Bacteria > Mycoplasmatota > Mycoplasmopsis)
The steps and any description are KEGG's general ones. This genome's genes are matched to them by orthology.
Only part of this genome's gene assignments is listed here.
Class: Metabolism > Metabolism of other amino acids

Reactions
- L-Aspartate => L-Asparagine. ATP + L-Aspartate + Ammonia <=> AMP + Diphosphate + L-Asparagine (R00483, EC 6.3.1.1). Catalysed by aspartate--ammonia ligase: VY93_01840.
- Glycine <=> L-Serine. 5,10-Methylenetetrahydrofolate + Glycine + H2O <=> Tetrahydrofolate + L-Serine (R00945, EC 2.1.2.1). Catalysed by glycine hydroxymethyltransferase: glyA (VY93_01665).
